Lactobacillus johnsonii strain 117k (Tjmoutinho/Lactobacillus): Starch and sucrose metabolism
Organism: Lactobacillus johnsonii
9 reactions and 7 genes.
The model file names no subsystems; reactions are grouped by the subsystem or pathway that their identifiers have in BiGG, VMH, KEGG or MetaCyc, so a group may be only a fragment of its pathway.

1. alpha,alpha-Trehalose:orthophosphate beta-D-glucosyltransferase (rxn01966_c), EC 2.4.1.64
   Phosphate + TRHL <=> D-Glucose + beta-D-Glucose 1-phosphate  (cytosol)
   Genes: 33959_._333_._peg_._1138

2. Maltose:phosphate 1-beta-D-glucosyltransferase (rxn01132_c), EC 2.4.1.8
   Phosphate + Maltose <=> D-Glucose + beta-D-Glucose 1-phosphate  (cytosol)
   Genes: 33959_._333_._peg_._1138

3. Maltodextrin glucosidase (maltotriose) (rxn05746_c), EC 2.4.1.8, 3.2.1.20
   H2O + Amylotriose <=> D-Glucose + Maltose  (cytosol)
   Genes: 33959_._333_._peg_._1140

4. maltose glucohydrolase (rxn00022_c), EC 3.2.1.20
   H2O + Maltose => 2 D-Glucose  (cytosol)
   Genes: 33959_._333_._peg_._1140 or 33959_._333_._peg_._1912

5. beta-D-Glucose 1-phosphate 1,6-phosphomutase (rxn01967_c), EC 5.4.2.6
   beta-D-Glucose 1-phosphate <=> beta-D-Glucose 6-phosphate  (cytosol)
   Genes: 33959_._333_._peg_._1137 or 33959_._333_._peg_._1137

6. cellobiose glucohydrolase (rxn00020_c), EC 3.2.1.21
   H2O + CELB => 2 beta-D-Glucose  (cytosol)
   Genes: 33959_._333_._peg_._423

7. 3-phospho-D-glyceroyl-phosphate:alpha-D-glucose-1-phosphate 6-phosphotransferase (rxn01215_c), EC 2.7.1.106
   H+ + Glucose-1-phosphate + 1,3-Bisphospho-D-glycerate <=> 3-Phosphoglycerate + alpha-D-glucose-1,6-biphosphate  (cytosol)
   Genes: 33959_._333_._peg_._113

8. Maltose-6'-phosphate 6-phosphoglucohydrolase (rxn00607_c), EC 3.2.1.122
   H2O + maltose-6-phosphate => D-Glucose + D-glucose-6-phosphate  (cytosol)
   Genes: 33959_._333_._peg_._1363

9. cellobiose glucohydrolase (rxn00222_c), EC 3.2.1.21, 3.2.1.74
   H2O + CELB => 2 D-Glucose  (cytosol)
   Genes: 33959_._333_._peg_._423

Genes: 33959_._333_._peg_._1140, 33959_._333_._peg_._1912, 33959_._333_._peg_._1138, 33959_._333_._peg_._423, 33959_._333_._peg_._113, 33959_._333_._peg_._1137, 33959_._333_._peg_._1363